A KEGG organism pathway
Organism: Ralstonia pickettii 12D (Prokaryotes > Bacteria > Betaproteobacteria > Ralstonia)
The steps and any description are KEGG's general ones. This genome's genes are matched to them by orthology.

Reaction sequence 1 (genes listed for only part of it):
(1) Pyruvate => (R)-2-Methylmalate. Reaction R07399. No gene is listed for this step.
(2) (R)-2-Methylmalate <=> 2-Methylmaleate. (R)-2-Methylmalate <=> 2-Methylmaleate + H2O (R03896, EC 4.2.1.35). Catalysed by 3-isopropylmalate/(R)-2-methylmalate dehydratase large subunit: Rpic12D_1445, Rpic12D_1821; 3-isopropylmalate/(R)-2-methylmalate dehydratase small subunit: Rpic12D_1446, Rpic12D_1820.
(3) 2-Methylmaleate <=> D-erythro-3-Methylmalate. 2-Methylmaleate + H2O <=> D-erythro-3-Methylmalate (R03898, EC 4.2.1.35). Catalysed by 3-isopropylmalate/(R)-2-methylmalate dehydratase large subunit: Rpic12D_1445, Rpic12D_1821; 3-isopropylmalate/(R)-2-methylmalate dehydratase small subunit: Rpic12D_1446, Rpic12D_1820.
(4) D-erythro-3-Methylmalate <=> 2-Oxobutanoate. 2-Oxobutanoate + CO2 + NADH + H+ <=> D-erythro-3-Methylmalate + NAD+ (R00994, EC 1.1.1.85). Catalysed by 3-isopropylmalate dehydrogenase: Rpic12D_1819.

Further reactions:
- Pyruvate => (S)-2-Acetolactate. (S)-2-Acetolactate + CO2 <=> 2 Pyruvate (R00226, EC 2.2.1.6). Catalysed by acetolactate synthase I/II/III large subunit: Rpic12D_1291, Rpic12D_1905, Rpic12D_4636; acetolactate synthase I/III small subunit: Rpic12D_1904.
- Itaconate <=> Itaconyl-CoA. ATP + Itaconate + CoA <=> ADP + Orthophosphate + Itaconyl-CoA (R02404, EC 6.2.1.5). Catalysed by succinyl-CoA synthetase alpha subunit: Rpic12D_0459; succinyl-CoA synthetase beta subunit: Rpic12D_0458.

Compounds on the reference map, across all species:
Pyruvate; Acetyl-CoA; L-Glutamate; 2-Oxoglutarate; Acetate; Glyoxylate; Propanoyl-CoA; 2-Oxobutanoate; cis-Aconitate; Itaconate; Itaconyl-CoA; 4-Methylene-L-glutamate; (R)-Acetoin; (3S)-Citramalyl-CoA; 4-Methylene-L-glutamine; Mesaconate; 2-Methylmaleate; trans-Aconitate; (R)-2-Methylmalate; (S)-2-Methylmalate; 2-Hydroxyglutarate; Propanoyl phosphate; L-threo-3-Methylaspartate; (S)-2-Acetolactate; L-erythro-3-Methylmalyl-CoA; 2-Methylfumaryl-CoA; L-threo-3-Methylmalate; Methyloxaloacetate; D-threo-3-Methylmalate; D-erythro-3-Methylmalate; Parapyruvate; 4-Hydroxy-4-methylglutamate; 4-Methylene-2-oxoglutarate; 4-Methyl-L-glutamate; 2-Hydroxyparaconate

This pathway is C5-Branched dibasic acid metabolism - Ralstonia pickettii 12D.
KEGG pathway rpf00660
Class: Metabolism > Carbohydrate metabolism

Related pathways:
- Glycolysis / Gluconeogenesis; Citrate cycle (TCA cycle); Alanine, aspartate and glutamate metabolism; Valine, leucine and isoleucine biosynthesis; Pyruvate metabolism; Propanoate metabolism; Nicotinate and nicotinamide metabolism
